A KEGG organism pathway
Organism: Lysinibacillus sp. CD3-6 (Prokaryotes > Bacteria > Bacilli > Lysinibacillus)
Projected from a reference pathway through KEGG orthologs, so not all of it need apply to this organism.

Reaction sequence 1
1) Acetyl-[acyl-carrier protein] + Malonyl-[acyl-carrier protein] => Acetoacetyl-[acp]. Acetyl-[acyl-carrier protein] + Malonyl-[acyl-carrier protein] <=> Acetoacetyl-[acp] + CO2 + Acyl-carrier protein (R04355, EC 2.3.1.179). Catalysed by 3-oxoacyl-[acyl-carrier-protein] synthase II: fabF (FH508_0003505), fabF (FH508_0006110), FH508_0017025.
2) Acetoacetyl-[acp] => (3R)-3-Hydroxybutanoyl-[acyl-carrier protein]. (3R)-3-Hydroxybutanoyl-[acyl-carrier protein] + NADP+ <=> Acetoacetyl-[acp] + NADPH + H+ (R04533, EC 1.1.1.100). Catalysed by 3-oxoacyl-[acyl-carrier protein] reductase: FH508_0001595, FH508_0002040, FH508_0004605, fabG (FH508_0005320), FH508_0005845, FH508_0008310, FH508_0009470, FH508_0011095, fabG (FH508_0011335).
3) (3R)-3-Hydroxybutanoyl-[acyl-carrier protein] => But-2-enoyl-[acyl-carrier protein]. (3R)-3-Hydroxybutanoyl-[acyl-carrier protein] <=> But-2-enoyl-[acyl-carrier protein] + H2O (R04428, EC 4.2.1.59). Catalysed by 3-hydroxyacyl-[acyl-carrier-protein] dehydratase: fabZ (FH508_0002825), fabZ (FH508_0015045).
4) But-2-enoyl-[acyl-carrier protein] => Butyryl-[acp]. Butyryl-[acp] + NAD+ <=> But-2-enoyl-[acyl-carrier protein] + NADH + H+ (R04429, EC 1.3.1.9). Catalysed by enoyl-[acyl-carrier protein] reductase I: FH508_0007745. Alternatively: Butyryl-[acp] + NADP+ <=> But-2-enoyl-[acyl-carrier protein] + NADPH + H+ (R04430, EC 1.3.1.10). Catalysed by enoyl-[acyl-carrier protein] reductase I: FH508_0007745.
5) Butyryl-[acp] + Malonyl-[acyl-carrier protein] => 3-Oxohexanoyl-[acp]. Butyryl-[acp] + Malonyl-[acyl-carrier protein] <=> 3-Oxohexanoyl-[acp] + CO2 + Acyl-carrier protein (R04952, EC 2.3.1.179). Catalysed by 3-oxoacyl-[acyl-carrier-protein] synthase II: fabF, FH508_0017025.
6) 3-Oxohexanoyl-[acp] => (3R)-3-Hydroxyhexanoyl-[acyl-carrier protein]. (3R)-3-Hydroxyhexanoyl-[acyl-carrier protein] + NADP+ <=> 3-Oxohexanoyl-[acp] + NADPH + H+ (R04953, EC 1.1.1.100). Catalysed by 3-oxoacyl-[acyl-carrier protein] reductase: FH508_0001595, FH508_0002040, FH508_0004605, fabG, FH508_0005845, FH508_0008310, FH508_0009470, FH508_0011095.
7) (3R)-3-Hydroxyhexanoyl-[acyl-carrier protein] => trans-Hex-2-enoyl-[acp]. (3R)-3-Hydroxyhexanoyl-[acyl-carrier protein] <=> trans-Hex-2-enoyl-[acp] + H2O (R04954, EC 4.2.1.59). Catalysed by 3-hydroxyacyl-[acyl-carrier-protein] dehydratase: fabZ.
8) trans-Hex-2-enoyl-[acp] => Hexanoyl-[acp]. Hexanoyl-[acp] + NAD+ <=> trans-Hex-2-enoyl-[acp] + NADH + H+ (R04955, EC 1.3.1.9). Catalysed by enoyl-[acyl-carrier protein] reductase I: FH508_0007745. Alternatively: Hexanoyl-[acp] + NADP+ <=> trans-Hex-2-enoyl-[acp] + NADPH + H+ (R04956, EC 1.3.1.10). Catalysed by enoyl-[acyl-carrier protein] reductase I: FH508_0007745.
9) Hexanoyl-[acp] + Malonyl-[acyl-carrier protein] => 3-Oxooctanoyl-[acp]. Hexanoyl-[acp] + Malonyl-[acyl-carrier protein] <=> 3-Oxooctanoyl-[acp] + CO2 + Acyl-carrier protein (R04957, EC 2.3.1.179). Catalysed by 3-oxoacyl-[acyl-carrier-protein] synthase II: fabF, FH508_0017025.
10) 3-Oxooctanoyl-[acp] => (3R)-3-Hydroxyoctanoyl-[acyl-carrier protein]. (3R)-3-Hydroxyoctanoyl-[acyl-carrier protein] + NADP+ <=> 3-Oxooctanoyl-[acp] + NADPH + H+ (R04536, EC 1.1.1.100). Catalysed by 3-oxoacyl-[acyl-carrier protein] reductase: FH508_0001595, FH508_0002040, FH508_0004605, fabG, FH508_0005845, FH508_0008310, FH508_0009470, FH508_0011095.
11) (3R)-3-Hydroxyoctanoyl-[acyl-carrier protein] => trans-Oct-2-enoyl-[acp]. (3R)-3-Hydroxyoctanoyl-[acyl-carrier protein] <=> trans-Oct-2-enoyl-[acp] + H2O (R04537, EC 4.2.1.59). Catalysed by 3-hydroxyacyl-[acyl-carrier-protein] dehydratase: fabZ.
12) trans-Oct-2-enoyl-[acp] => Octanoyl-[acp]. Octanoyl-[acp] + NAD+ <=> trans-Oct-2-enoyl-[acp] + NADH + H+ (R04958, EC 1.3.1.9). Catalysed by enoyl-[acyl-carrier protein] reductase I: FH508_0007745. Alternatively: Octanoyl-[acp] + NADP+ <=> trans-Oct-2-enoyl-[acp] + NADPH + H+ (R04959, EC 1.3.1.10). Catalysed by enoyl-[acyl-carrier protein] reductase I: FH508_0007745.
13) Octanoyl-[acp] + Malonyl-[acyl-carrier protein] => 3-Oxodecanoyl-[acp]. Octanoyl-[acp] + Malonyl-[acyl-carrier protein] <=> 3-Oxodecanoyl-[acp] + CO2 + Acyl-carrier protein (R04960, EC 2.3.1.179). Catalysed by 3-oxoacyl-[acyl-carrier-protein] synthase II: fabF, FH508_0017025.
14) 3-Oxodecanoyl-[acp] => (3R)-3-Hydroxydecanoyl-[acyl-carrier protein]. (3R)-3-Hydroxydecanoyl-[acyl-carrier protein] + NADP+ <=> 3-Oxodecanoyl-[acp] + NADPH (R04534, EC 1.1.1.100). Catalysed by 3-oxoacyl-[acyl-carrier protein] reductase: FH508_0001595, FH508_0002040, FH508_0004605, fabG, FH508_0005845, FH508_0008310, FH508_0009470, FH508_0011095.
15) (3R)-3-Hydroxydecanoyl-[acyl-carrier protein] => trans-Dec-2-enoyl-[acp]. (3R)-3-Hydroxydecanoyl-[acyl-carrier protein] <=> trans-Dec-2-enoyl-[acp] + H2O (R04535, EC 4.2.1.59). Catalysed by 3-hydroxyacyl-[acyl-carrier-protein] dehydratase: fabZ.
16) trans-Dec-2-enoyl-[acp] => Decanoyl-[acp]. Decanoyl-[acp] + NAD+ <=> trans-Dec-2-enoyl-[acp] + NADH + H+ (R04961, EC 1.3.1.9). Catalysed by enoyl-[acyl-carrier protein] reductase I: FH508_0007745. Alternatively: Decanoyl-[acp] + NADP+ <=> trans-Dec-2-enoyl-[acp] + NADPH + H+ (R04962, EC 1.3.1.10). Catalysed by enoyl-[acyl-carrier protein] reductase I: FH508_0007745.
17) Decanoyl-[acp] + Malonyl-[acyl-carrier protein] => 3-Oxododecanoyl-[acp]. Decanoyl-[acp] + Malonyl-[acyl-carrier protein] <=> 3-Oxododecanoyl-[acp] + CO2 + Acyl-carrier protein (R04963, EC 2.3.1.179). Catalysed by 3-oxoacyl-[acyl-carrier-protein] synthase II: fabF, FH508_0017025.
18) 3-Oxododecanoyl-[acp] => (3R)-3-Hydroxydodecanoyl-[acyl-carrier protein]. (3R)-3-Hydroxydodecanoyl-[acyl-carrier protein] + NADP+ <=> 3-Oxododecanoyl-[acp] + NADPH + H+ (R04964, EC 1.1.1.100). Catalysed by 3-oxoacyl-[acyl-carrier protein] reductase: FH508_0001595, FH508_0002040, FH508_0004605, fabG, FH508_0005845, FH508_0008310, FH508_0009470, FH508_0011095.
19) (3R)-3-Hydroxydodecanoyl-[acyl-carrier protein] => trans-Dodec-2-enoyl-[acp]. (3R)-3-Hydroxydodecanoyl-[acyl-carrier protein] <=> trans-Dodec-2-enoyl-[acp] + H2O (R04965, EC 4.2.1.59). Catalysed by 3-hydroxyacyl-[acyl-carrier-protein] dehydratase: fabZ.
20) trans-Dodec-2-enoyl-[acp] => Dodecanoyl-[acyl-carrier protein]. Dodecanoyl-[acyl-carrier protein] + NAD+ <=> trans-Dodec-2-enoyl-[acp] + NADH + H+ (R04724, EC 1.3.1.9). Catalysed by enoyl-[acyl-carrier protein] reductase I: FH508_0007745. Alternatively: Dodecanoyl-[acyl-carrier protein] + NADP+ <=> trans-Dodec-2-enoyl-[acp] + NADPH + H+ (R04725, EC 1.3.1.10). Catalysed by enoyl-[acyl-carrier protein] reductase I: FH508_0007745.
21) Dodecanoyl-[acyl-carrier protein] + Malonyl-[acyl-carrier protein] => 3-Oxotetradecanoyl-[acp]. Dodecanoyl-[acyl-carrier protein] + Malonyl-[acyl-carrier protein] <=> 3-Oxotetradecanoyl-[acp] + CO2 + Acyl-carrier protein (R04726, EC 2.3.1.179). Catalysed by 3-oxoacyl-[acyl-carrier-protein] synthase II: fabF, FH508_0017025.
22) 3-Oxotetradecanoyl-[acp] => (3R)-3-Hydroxytetradecanoyl-[acyl-carrier protein]. (3R)-3-Hydroxytetradecanoyl-[acyl-carrier protein] + NADP+ <=> 3-Oxotetradecanoyl-[acp] + NADPH + H+ (R04566, EC 1.1.1.100). Catalysed by 3-oxoacyl-[acyl-carrier protein] reductase: FH508_0001595, FH508_0002040, FH508_0004605, fabG, FH508_0005845, FH508_0008310, FH508_0009470, FH508_0011095.
23) (3R)-3-Hydroxytetradecanoyl-[acyl-carrier protein] => trans-Tetradec-2-enoyl-[acp]. (3R)-3-Hydroxytetradecanoyl-[acyl-carrier protein] <=> trans-Tetradec-2-enoyl-[acp] + H2O (R04568, EC 4.2.1.59). Catalysed by 3-hydroxyacyl-[acyl-carrier-protein] dehydratase: fabZ.
24) trans-Tetradec-2-enoyl-[acp] => Tetradecanoyl-[acp]. Tetradecanoyl-[acp] + NAD+ <=> trans-Tetradec-2-enoyl-[acp] + NADH + H+ (R04966, EC 1.3.1.9). Catalysed by enoyl-[acyl-carrier protein] reductase I: FH508_0007745. Alternatively: Tetradecanoyl-[acp] + NADP+ <=> trans-Tetradec-2-enoyl-[acp] + NADPH + H+ (R04967, EC 1.3.1.10). Catalysed by enoyl-[acyl-carrier protein] reductase I: FH508_0007745.
25) Tetradecanoyl-[acp] + Malonyl-[acyl-carrier protein] => 3-Oxohexadecanoyl-[acp]. Tetradecanoyl-[acp] + Malonyl-[acyl-carrier protein] <=> 3-Oxohexadecanoyl-[acp] + CO2 + Acyl-carrier protein (R04968, EC 2.3.1.179). Catalysed by 3-oxoacyl-[acyl-carrier-protein] synthase II: fabF, FH508_0017025.
26) 3-Oxohexadecanoyl-[acp] => (3R)-3-Hydroxypalmitoyl-[acyl-carrier protein]. (3R)-3-Hydroxypalmitoyl-[acyl-carrier protein] + NADP+ <=> 3-Oxohexadecanoyl-[acp] + NADPH + H+ (R04543, EC 1.1.1.100). Catalysed by 3-oxoacyl-[acyl-carrier protein] reductase: FH508_0001595, FH508_0002040, FH508_0004605, fabG, FH508_0005845, FH508_0008310, FH508_0009470, FH508_0011095.
27) (3R)-3-Hydroxypalmitoyl-[acyl-carrier protein] => trans-Hexadec-2-enoyl-[acp]. (3R)-3-Hydroxypalmitoyl-[acyl-carrier protein] <=> trans-Hexadec-2-enoyl-[acp] + H2O (R04544, EC 4.2.1.59). Catalysed by 3-hydroxyacyl-[acyl-carrier-protein] dehydratase: fabZ.
28) trans-Hexadec-2-enoyl-[acp] => Hexadecanoyl-[acp]. Hexadecanoyl-[acp] + NAD+ <=> trans-Hexadec-2-enoyl-[acp] + NADH + H+ (R04969, EC 1.3.1.9). Catalysed by enoyl-[acyl-carrier protein] reductase I: FH508_0007745. Alternatively: Hexadecanoyl-[acp] + NADP+ <=> trans-Hexadec-2-enoyl-[acp] + NADPH + H+ (R04970, EC 1.3.1.10). Catalysed by enoyl-[acyl-carrier protein] reductase I: FH508_0007745.

Reaction sequence 2 (genes listed for only part of it)
1) Palmitoyl-CoA => trans-Hexadec-2-enoyl-CoA. Palmitoyl-CoA + FAD <=> trans-Hexadec-2-enoyl-CoA + FADH2 (R01279, EC 1.3.8.7). Catalysed by acyl-CoA dehydrogenase: FH508_0001800, FH508_0010750.
2) trans-Hexadec-2-enoyl-CoA <=> (S)-3-Hydroxyhexadecanoyl-CoA. (S)-3-Hydroxyhexadecanoyl-CoA <=> trans-Hexadec-2-enoyl-CoA + H2O (R04738, EC 4.2.1.17). Catalysed by enoyl-CoA hydratase: FH508_0017635.
3) (S)-3-Hydroxyhexadecanoyl-CoA <=> 3-Oxopalmitoyl-CoA. (S)-3-Hydroxyhexadecanoyl-CoA + NAD+ <=> 3-Oxopalmitoyl-CoA + NADH + H+ (R04737, EC 1.1.1.35). Catalysed by 3-hydroxyacyl-CoA dehydrogenase: FH508_0019340.
4) 3-Oxopalmitoyl-CoA <=> Tetradecanoyl-CoA + Acetyl-CoA. Tetradecanoyl-CoA + Acetyl-CoA <=> CoA + 3-Oxopalmitoyl-CoA (R03991, EC 2.3.1.16). Catalysed by acetyl-CoA acyltransferase: FH508_0007885, FH508_0019335, FH508_0022100.
5) Tetradecanoyl-CoA => trans-Tetradec-2-enoyl-CoA. Tetradecanoyl-CoA + FAD <=> trans-Tetradec-2-enoyl-CoA + FADH2 (R03990, EC 1.3.8.7). Catalysed by acyl-CoA dehydrogenase: FH508_0001800, FH508_0010750.
6) trans-Tetradec-2-enoyl-CoA <=> (S)-3-Hydroxytetradecanoyl-CoA. (S)-3-Hydroxytetradecanoyl-CoA <=> trans-Tetradec-2-enoyl-CoA + H2O (R04740, EC 4.2.1.17). Catalysed by enoyl-CoA hydratase: FH508_0017635.
7) (S)-3-Hydroxytetradecanoyl-CoA <=> 3-Oxotetradecanoyl-CoA. (S)-3-Hydroxytetradecanoyl-CoA + NAD+ <=> 3-Oxotetradecanoyl-CoA + NADH (R04739, EC 1.1.1.35). Catalysed by 3-hydroxyacyl-CoA dehydrogenase: FH508_0019340.
8) 3-Oxotetradecanoyl-CoA <=> Lauroyl-CoA + Acetyl-CoA. Lauroyl-CoA + Acetyl-CoA <=> CoA + 3-Oxotetradecanoyl-CoA (R03858, EC 2.3.1.16). Catalysed by acetyl-CoA acyltransferase: FH508_0007885, FH508_0019335, FH508_0022100.
9) Lauroyl-CoA => 2-trans-Dodecenoyl-CoA. Lauroyl-CoA + FAD <=> 2-trans-Dodecenoyl-CoA + FADH2 (R03857, EC 1.3.8.7). Catalysed by acyl-CoA dehydrogenase: FH508_0001800, FH508_0010750.
10) 2-trans-Dodecenoyl-CoA <=> (S)-3-Hydroxydodecanoyl-CoA. (S)-3-Hydroxydodecanoyl-CoA <=> 2-trans-Dodecenoyl-CoA + H2O (R04170, EC 4.2.1.17). Catalysed by enoyl-CoA hydratase: FH508_0017635.
11) (S)-3-Hydroxydodecanoyl-CoA <=> 3-Oxododecanoyl-CoA. (S)-3-Hydroxydodecanoyl-CoA + NAD+ <=> 3-Oxododecanoyl-CoA + NADH + H+ (R04741, EC 1.1.1.35). Catalysed by 3-hydroxyacyl-CoA dehydrogenase: FH508_0019340.
12) 3-Oxododecanoyl-CoA <=> Decanoyl-CoA + Acetyl-CoA. Decanoyl-CoA + Acetyl-CoA <=> CoA + 3-Oxododecanoyl-CoA (R04742, EC 2.3.1.16). Catalysed by acetyl-CoA acyltransferase: FH508_0007885, FH508_0019335, FH508_0022100.
13) Decanoyl-CoA => trans-Dec-2-enoyl-CoA. Decanoyl-CoA + FAD <=> trans-Dec-2-enoyl-CoA + FADH2 (R04754, EC 1.3.8.7). Catalysed by acyl-CoA dehydrogenase: FH508_0001800, FH508_0010750.
14) trans-Dec-2-enoyl-CoA <=> (S)-Hydroxydecanoyl-CoA. (S)-Hydroxydecanoyl-CoA <=> trans-Dec-2-enoyl-CoA + H2O (R04744, EC 4.2.1.17). Catalysed by enoyl-CoA hydratase: FH508_0017635.
15) (S)-Hydroxydecanoyl-CoA <=> 3-Oxodecanoyl-CoA. (S)-Hydroxydecanoyl-CoA + NAD+ <=> 3-Oxodecanoyl-CoA + NADH + H+ (R04743, EC 1.1.1.35). Catalysed by 3-hydroxyacyl-CoA dehydrogenase: FH508_0019340.
16) 3-Oxodecanoyl-CoA <=> Octanoyl-CoA + Acetyl-CoA. Octanoyl-CoA + Acetyl-CoA <=> CoA + 3-Oxodecanoyl-CoA (R03778, EC 2.3.1.16). Catalysed by acetyl-CoA acyltransferase: FH508_0007885, FH508_0019335, FH508_0022100.
17) Octanoyl-CoA => trans-Oct-2-enoyl-CoA. Octanoyl-CoA + FAD <=> trans-Oct-2-enoyl-CoA + FADH2 (R03777, EC 1.3.8.7). Catalysed by acyl-CoA dehydrogenase: FH508_0001800, FH508_0010750.
18) trans-Oct-2-enoyl-CoA <=> (S)-3-Hydroxyoctanoyl-CoA. (S)-3-Hydroxyoctanoyl-CoA <=> trans-Oct-2-enoyl-CoA + H2O (R04746, EC 4.2.1.17). Catalysed by enoyl-CoA hydratase: FH508_0017635.
19) (S)-3-Hydroxyoctanoyl-CoA <=> 3-Oxooctanoyl-CoA. (S)-3-Hydroxyoctanoyl-CoA + NAD+ <=> 3-Oxooctanoyl-CoA + NADH + H+ (R04745, EC 1.1.1.35). Catalysed by 3-hydroxyacyl-CoA dehydrogenase: FH508_0019340.
20) 3-Oxooctanoyl-CoA <=> Hexanoyl-CoA + Acetyl-CoA. Hexanoyl-CoA + Acetyl-CoA <=> CoA + 3-Oxooctanoyl-CoA (R04747, EC 2.3.1.16). Catalysed by acetyl-CoA acyltransferase: FH508_0007885, FH508_0019335, FH508_0022100.
21) Hexanoyl-CoA => trans-Hex-2-enoyl-CoA. Hexanoyl-CoA + FAD <=> trans-Hex-2-enoyl-CoA + FADH2 (R04751, EC 1.3.8.1, 1.3.8.7). Catalysed by butyryl-CoA dehydrogenase: FH508_0002560; acyl-CoA dehydrogenase: FH508_0001800, FH508_0010750.
22) trans-Hex-2-enoyl-CoA <=> (S)-Hydroxyhexanoyl-CoA. Reaction R04749. No gene is listed for this step.
23) (S)-Hydroxyhexanoyl-CoA <=> 3-Oxohexanoyl-CoA. (S)-Hydroxyhexanoyl-CoA + NAD+ <=> 3-Oxohexanoyl-CoA + NADH + H+ (R04748, EC 1.1.1.35). Catalysed by 3-hydroxyacyl-CoA dehydrogenase: FH508_0019340.
24) 3-Oxohexanoyl-CoA <=> Butanoyl-CoA + Acetyl-CoA. Acetyl-CoA + Butanoyl-CoA <=> CoA + 3-Oxohexanoyl-CoA (R01177, EC 2.3.1.16, 2.3.1.9). Catalysed by acetyl-CoA C-acetyltransferase: FH508_0001455, FH508_0002545, FH508_0006695, FH508_0012800; acetyl-CoA acyltransferase: FH508_0007885, FH508_0019335, FH508_0022100.
25) Butanoyl-CoA <=> Crotonoyl-CoA. Butanoyl-CoA + FAD <=> FADH2 + Crotonoyl-CoA (R01175, EC 1.3.8.1, 1.3.8.7). Catalysed by butyryl-CoA dehydrogenase: FH508_0002560; acyl-CoA dehydrogenase: FH508_0001800, FH508_0010750.
26) Crotonoyl-CoA <=> (S)-3-Hydroxybutanoyl-CoA. (S)-3-Hydroxybutanoyl-CoA <=> Crotonoyl-CoA + H2O (R03026, EC 4.2.1.17). Catalysed by enoyl-CoA hydratase: FH508_0017635.
27) (S)-3-Hydroxybutanoyl-CoA <=> Acetoacetyl-CoA. (S)-3-Hydroxybutanoyl-CoA + NAD+ <=> Acetoacetyl-CoA + NADH + H+ (R01975, EC 1.1.1.35). Catalysed by 3-hydroxyacyl-CoA dehydrogenase: FH508_0019340.
28) Acetoacetyl-CoA <=> Acetyl-CoA. 2 Acetyl-CoA <=> CoA + Acetoacetyl-CoA (R00238, EC 2.3.1.16, 2.3.1.9). Catalysed by acetyl-CoA C-acetyltransferase: FH508_0001455, FH508_0002545, FH508_0006695, FH508_0012800; acetyl-CoA acyltransferase: FH508_0007885, FH508_0019335, FH508_0022100.

Reaction sequence 3 (genes listed for only part of it)
1) Acetyl-CoA => Malonyl-CoA. ATP + Acetyl-CoA + HCO3- <=> ADP + Orthophosphate + Malonyl-CoA (R00742, EC 6.4.1.2). Catalysed by acetyl-CoA carboxylase, biotin carboxylase subunit: FH508_0002115, accC (FH508_0014960); acetyl-CoA carboxylase carboxyl transferase subunit alpha: FH508_0018005; acetyl-CoA carboxylase carboxyl transferase subunit beta: accD (FH508_0011575), accD (FH508_0018010); acetyl-CoA carboxylase biotin carboxyl carrier protein: FH508_0002120, accB (FH508_0014965).
2) Malonyl-CoA => Malonyl-[acyl-carrier protein]. Malonyl-CoA + Acyl-carrier protein <=> CoA + Malonyl-[acyl-carrier protein] (R01626, EC 2.3.1.39). Catalysed by [acyl-carrier-protein] S-malonyltransferase: fabD (FH508_0005315).
3) From the substrate of step 1: Acetyl-CoA => Acetyl-[acyl-carrier protein]. Reaction R01624. No gene is listed for this step.
4) Acetyl-[acyl-carrier protein] + Malonyl-[acyl-carrier protein] => Acetoacetyl-[acp]. Reaction R04355 (fabF, FH508_0017025), as in step 1 of reaction sequence 1.
Alternative to steps 3-4: Acetyl-CoA + Malonyl-[acyl-carrier protein] => Acetoacetyl-[acp]. Acetyl-CoA + Malonyl-[acyl-carrier protein] <=> Acetoacetyl-[acp] + CoA + CO2 (R10707, EC 2.3.1.180). Catalysed by 3-oxoacyl-[acyl-carrier-protein] synthase III: FH508_0003500, FH508_0011325.

Further reactions
Hexadecanoic acid => Palmitoyl-CoA. ATP + Hexadecanoic acid + CoA <=> AMP + Palmitoyl-CoA + Diphosphate (R01280, EC 6.2.1.3). Catalysed by long-chain-fatty-acid---CoA ligase: FH508_0017645, FH508_0020040, FH508_0020840, FH508_0022105.
Hexadecanoyl-[acp] => 3-Oxostearoyl-[acp]. Hexadecanoyl-[acp] + Malonyl-[acyl-carrier protein] <=> 3-Oxostearoyl-[acp] + Acyl-carrier protein + CO2 (R07762, EC 2.3.1.179). Catalysed by 3-oxoacyl-[acyl-carrier-protein] synthase II: fabF, FH508_0017025.
3-Oxostearoyl-[acp] => (3R)-3-Hydroxyoctadecanoyl-[acyl-carrier protein]. 3-Oxostearoyl-[acp] + NADPH + H+ <=> (3R)-3-Hydroxyoctadecanoyl-[acyl-carrier protein] + NADP+ (R07763, EC 1.1.1.100). Catalysed by 3-oxoacyl-[acyl-carrier protein] reductase: FH508_0001595, FH508_0002040, FH508_0004605, fabG, FH508_0005845, FH508_0008310, FH508_0009470, FH508_0011095.
(3R)-3-Hydroxyoctadecanoyl-[acyl-carrier protein] => (2E)-Octadecenoyl-[acp]. (3R)-3-Hydroxyoctadecanoyl-[acyl-carrier protein] <=> (2E)-Octadecenoyl-[acp] + H2O (R07764, EC 2.3.1.-, 4.2.1.-). Catalysed by 3-hydroxyacyl-[acyl-carrier-protein] dehydratase: fabZ.
(2E)-Octadecenoyl-[acp] => Octadecanoyl-[acyl-carrier protein]. (2E)-Octadecenoyl-[acp] + NADH + H+ <=> Octadecanoyl-[acyl-carrier protein] + NAD+ (R07765, EC 1.3.1.9). Catalysed by enoyl-[acyl-carrier protein] reductase I: FH508_0007745.

Name of this pathway: Fatty acid metabolism - Lysinibacillus sp. CD3-6
KEGG pathway lyc01212
Class: Pathway map

Modules complete in this genome
beta-Oxidation, acyl-CoA synthesis (M00086)
Fatty acid biosynthesis, initiation (M00082)
Fatty acid biosynthesis, elongation (M00083)
beta-Oxidation (M00087)
